Path2Models BMID000000141008: Vitamin B6 metabolism
Organism: Yersinia enterocolitica serotype O:8 / biotype 1B (strain 8081)
17 reactions and 8 genes.
The model assigns no subsystems; reactions are grouped by the KEGG pathway of their KEGG reaction, so a group may be only a fragment of its pathway. Arrows are two-way because the pipeline did not curate directions.

1. Pyridoxamine-5'-phosphate:oxygen oxidoreductase (deaminating), EC 1.4.3.5
   H2O + pyridoxamine 5'-phosphate(1-) + dioxygen ⇌ NH4(+) + pyridoxal 5'-phosphate + hydrogen peroxide  (intracellular)
   Genes: YE2140

2. Pyridoxamine:oxygen oxidoreductase (deaminating), EC 1.4.3.5
   H2O + dioxygen + pyridoxaminium(1+) ⇌ NH4(+) + hydrogen peroxide + pyridoxal  (intracellular)
   Genes: YE2140

3. ATP:pyridoxal 5'-phosphotransferase, EC 2.7.1.35
   H(+) + pyridoxal 5'-phosphate + ADP ⇌ ATP + pyridoxal  (intracellular)
   Genes: YE2138

4. Pyridoxine:oxygen oxidoreductase (deaminating), EC 1.1.3.12, 1.4.3.5
   dioxygen + pyridoxine ⇌ hydrogen peroxide + pyridoxal  (intracellular)
   Genes: YE2140

5. Pyridoxine:NADP+ 4-oxidoreductase, EC 1.1.1.65
   H(+) + pyridoxal + NADPH ⇌ pyridoxine + NADP(+)  (intracellular)
   Genes: YE2140

6. ATP:pyridoxine 5'-phosphotransferase, EC 2.7.1.-, 2.7.1.35
   H(+) + pyridoxine 5'-phosphate(2-) + ADP ⇌ ATP + pyridoxine  (intracellular)
   Genes: YE2138

7. pyridoxine-5'-phosphate phosphohydrolase, EC 3.1.3.74
   H2O + pyridoxine 5'-phosphate(2-) ⇌ pyridoxine + phosphate  (intracellular)
   Genes: YE2138

8. pyridoxal-5'-phosphate phosphohydrolase, EC 3.1.3.74
   pyridoxal + phosphate ⇌ pyridoxal 5'-phosphate + H2O  (intracellular)
   Genes: YE2138

9. Pyridoxine 5-phosphate:oxygen oxidoreductase, EC 1.4.3.5
   dioxygen + pyridoxine 5'-phosphate(2-) ⇌ pyridoxal 5'-phosphate + hydrogen peroxide  (intracellular)
   Genes: YE2140

10. ATP:pyridoxal 5'-phosphotransferase, EC 2.7.1.35
   H(+) + pyridoxamine 5'-phosphate(1-) + ADP ⇌ ATP + pyridoxaminium(1+)  (intracellular)
   Genes: YE2138

11. pyridoxamine-5'-phosphate phosphohydrolase, EC 3.1.3.74
   H2O + pyridoxamine 5'-phosphate(1-) ⇌ pyridoxaminium(1+) + phosphate  (intracellular)
   Genes: YE2138

12. pyridoxine 5'-phosphate synthase, EC 2.6.99.2
   H(+) + 2 H2O + pyridoxine 5'-phosphate(2-) + phosphate ⇌ 3-ammonio-2-oxopropyl phosphate(1-) + 1-deoxy-D-xylulose 5-phosphate(2-)  (intracellular)
   Genes: YE1020

13. O-Phospho-4-hydroxy-L-threonine phospho-lyase (adding water), EC 4.2.3.1
   H2O + 4-(phosphonooxy)-L-threonine ⇌ 4-hydroxy-L-threonine + phosphate  (intracellular)
   Genes: YE0602

14. NAD-dependent threonine 4-phosphate dehydrogenase, EC 1.1.1.262
   2 H(+) + NADH(2-) + (2S)-2-amino-3-oxo-4-(phosphonatooxy)butanoate ⇌ 4-(phosphonooxy)-L-threonine + NAD(+)  (intracellular)
   Genes: YE0631

15. 4-phospho-D-erythronate:NAD+ 2-oxidoreductase, EC 1.1.1.290
   H(+) + NADH(2-) + (R)-3-hydroxy-2-oxo-4-(phosphonatoooxy)butanoate ⇌ 4-O-phosphonato-D-erythronate(3-) + NAD(+)  (intracellular)
   Genes: YE1307

16. D-erythrose 4-phosphate:NAD+ oxidoreductase, EC 1.2.1.72
   H2O + D-erythrose 4-phosphate(2-) + NAD(+) ⇌ 2 H(+) + NADH(2-) + 4-O-phosphonato-D-erythronate(3-)  (intracellular)
   Genes: YE3415

17. O-Phospho-4-hydroxy-L-threonine:2-oxoglutarate aminotransferase, EC 2.6.1.52
   2-oxoglutarate + 4-(phosphonooxy)-L-threonine ⇌ (R)-3-hydroxy-2-oxo-4-(phosphonatoooxy)butanoate + L-glutamate  (intracellular)
   Genes: YE1537